Energy Metabolism in an organism or community that the file does not name
Subsystem of SRR9206290.asm1 (Gibbons-Lab/2021_microbiome_course_data), a genome-scale metabolic model of an organism or community that the file does not name. It holds 4 reactions and 3 genes.
The model file names no subsystems; reactions are grouped by the subsystem or pathway that their identifiers have in BiGG, VMH, KEGG or MetaCyc, so a group may be only a fragment of its pathway.

1. Cytochrome-c oxidase (2 protons translocated) periplasm (CYOO2pp), EC 1.9.3.1
   2 Ferrocytochrome C [cytosol] + 4 H+ [cytosol] + 0.5 O2 [cytosol] → 2 Ferricytochrome c [cytosol] + H2O [cytosol] + 2 H+ [periplasm]
   MetaNetX MNXR138189

2. Cytochrome b Cytochrome c electron transfer (CYTBCYTC)
   Ferricytochrome c + Ferrocytochrome c C42H53FeN8O6S2 ⇌ Ferricytochrome b + Ferrocytochrome C  (cytosol)
   Genes: k141_9_50
   MetaNetX MNXR138199

3. Cytochrome b Menaquinone oxidoreductase (CYTBMQOR2pp)
   2 Ferricytochrome b [cytosol] + Menaquinol 8 [cytosol] → 2 Ferrocytochrome c C42H53FeN8O6S2 [cytosol] + 2 H+ [periplasm] + Menaquinone 8 [cytosol]
   MetaNetX MNXR97034

4. Menaquinone:FAD oxidoreductase (FADMQOR)
   Flavin adenine dinucleotide reduced + Menaquinone 8 → Flavin adenine dinucleotide oxidized + Menaquinol 8  (cytosol)
   Genes: k141_67_2 or (k141_67_1 and k141_67_2)
   MetaNetX MNXR99213

Genes: k141_9_50, k141_67_2, k141_67_1